AGORA2 Escherichia coli KTE175: Nucleotide interconversion
Organism: Escherichia coli KTE175
86 reactions and 75 genes.

- 2,3-cyclic UMP(1-) + H2O -> 3-UMP(2-) + H+ in the cytosol. 2,3-Cyclic UMP 3-nucleotidohydrolase (EC 3.1.4.16), encoded by A135_RS22455. MetaNetX MNXR34.
- 2,3-Cyclic CMP + H2O -> 3-cmp + H+ in the cytosol. 2,3-Cyclic CMP 3-nucleotidohydrolase (EC 3.1.4.16), encoded by A135_RS22455. MetaNetX MNXR35.
- 2,3-Cyclic AMP + H2O -> 3-AMP(2-) + H+ in the cytosol. 2,3-Cyclic AMP 3-nucleotidohydrolase (EC 3.1.4.16), encoded by A135_RS22455. MetaNetX MNXR36.
- 2,3-Cyclic GMP + H2O -> 3-GMP + H+ in the cytosol. 2,3-Cyclic GMP 3-nucleotidohydrolase (EC 3.1.4.16), encoded by A135_RS22455. MetaNetX MNXR37.
- AMP + ATP <-> 2 ADP in the cytosol. Adenylate Kinase (EC 2.7.4.3), encoded by 1181725.3.1110_17.peg. Rhea 12976; KEGG R00127; MetaNetX MNXR95450.
- AMP + GTP <-> ADP + GDP in the cytosol. Adentylate Kinase (GTP) (EC 2.7.4.10, 2.7.4.4), encoded by 1181725.3.1110_17.peg. MetaNetX MNXR95452.
- ATP -> 3,5-cyclic AMP(1-) + Diphosphate in the cytosol. Adenylate Cyclase (EC 4.6.1.1), encoded by (A135_RS00925 or A135_RS04665 or WP_000281682.1) or (WP_000281682.1 or A135_RS00925 or A135_RS04665). Rhea 15392; KEGG R00089; MetaNetX MNXR95444.
- 3,5-cyclic AMP(1-) + H2O -> AMP + H+ in the cytosol. 3, 5-Cyclic-Nucleotide Phosphodiesterase (EC 3.1.4.17, 3.1.4.53), encoded by A135_RS04780 or A135_RS0124750. Rhea 25280; KEGG R00191; MetaNetX MNXR95886.
- ADPribose + H2O -> AMP + 2 H+ + alpha-D-Ribose 5-phosphate in the cytosol. ADPribose Diphosphatase (EC 3.6.1.13), encoded by A135_RS04770 or WP_000917117.1. MetaNetX MNXR95480.
- AMP + H2O -> Adenine + alpha-D-Ribose 5-phosphate in the cytosol. AMP nucleosidase (EC 3.2.2.4), encoded by A135_RS10730 or WP_001060231.1. MetaNetX MNXR68363.
- Adenine + H2O + H+ -> Hypoxanthine + Ammonium in the cytosol. adenine deaminase (EC 3.5.4.2), encoded by A135_RS01600 or WP_001065681.1. Rhea 23691; KEGG R01244; MetaNetX MNXR95443.
- H2O + Hypoxanthine + NAD+ -> H+ + NADH + Xanthine in the cytosol. hypoxanthine dehydrogenase (EC 1.17.1.4), encoded by A135_RS06150 or A135_RS06145 or A135_RS06140. Rhea 24673; KEGG R01768; MetaNetX MNXR100747.
- phosphate + xanthosine <-> alpha-D-Ribose 1-phosphate + Xanthine in the cytosol. Purine-Nucleoside Phosphorylase (Xanthosine) (EC 2.4.2.-, 2.4.2.1), encoded by A135_RS21455 or A135_RS08300 or (WP_000224877.1 or WP_000283881.1). Rhea 27641; KEGG R02297; MetaNetX MNXR103349.
- Adenosine + phosphate <-> Adenine + alpha-D-Ribose 1-phosphate in the cytosol. Purine-Nucleoside Phosphorylase (Adenosine) (EC 2.4.2.1), encoded by A135_RS21455 or A135_RS08300 or (WP_000283881.1 or WP_000224877.1). Rhea 27645; KEGG R01561; MetaNetX MNXR103343.
- P(1),P(4)-bis(5-adenosyl) tetraphosphate(4-) + H2O -> 2 ADP + 2 H+ in the cytosol. Ap4A hydrolase (EC 3.6.1.41), encoded by A135_RS21105. MetaNetX MNXR734.
- H2O + adenosine 3,5-bismonophosphate(4-) -> AMP + phosphate in the cytosol. 3, 5-Bisphosphate Nucleotidase (EC 3.1.3.7, 3.1.3.97), encoded by A135_RS22450. Rhea 10043; KEGG R00188; MetaNetX MNXR96321.
- 3,5-Cyclic nucleotide + H2O <-> Nucleoside 5-phosphate in the cytosol. 3,5-Cyclic-nucleotide 5-nucleotidohydrolase, encoded by A135_RS0124750 or A135_RS04780.
- ATP + Cytidine -> ADP + CMP + H+ in the cytosol. ATPcytidine 5-Phosphotransferase (EC 2.7.1.213, 2.7.1.48), encoded by A135_RS10160 or WP_001295424.1 or (A135_RS06535 or WP_000808363.1). Rhea 24677; KEGG R00513; MetaNetX MNXR97041.
- Cytidine + GTP -> CMP + GDP + H+ in the cytosol. cytidine kinase (GTP) (EC 2.7.1.213, 2.7.1.48), encoded by A135_RS10160 or WP_001295424.1 or (WP_000808363.1 or A135_RS06535). Rhea 28165; KEGG R00517; MetaNetX MNXR97042.
- ATP + CMP <-> ADP + CDP in the cytosol. Cytidylate Kinase (CMP) (EC 2.7.4.14, 2.7.4.25), encoded by A135_RS16915 or WP_000125016.1. Rhea 11603; KEGG R00512; MetaNetX MNXR97047.
- AMP + CTP <-> ADP + CDP in the cytosol. adenylate kinase (CTP), encoded by 1181725.3.1110_17.peg.
- ATP + CDP <-> ADP + CTP in the cytosol. Nucleoside-Diphosphate Kinase (ATP:CDP) (EC 2.7.4.6), encoded by A135_RS07820 or WP_000963841.1. Rhea 25240; KEGG R00570; MetaNetX MNXR101936.
- CTP + H2O + H+ -> Ammonium + UTP in the cytosol. dCTP deaminase (EC 3.5.4.13), encoded by A135_RS10165 or WP_001234767.1. MetaNetX MNXR82167.
- ATP + Ammonium + UTP -> ADP + CTP + 2 H+ + phosphate in the cytosol. CTP Synthase (NH3) (EC 6.3.4.2), encoded by A135_RS06640 or (A135_RS04125 or WP_000207680.1). Rhea 16600; KEGG R00571; MetaNetX MNXR96944.
- CTP + Reduced thioredoxin -> dCTP + H2O + Oxidized thioredoxin in the cytosol. ribonucleoside-triphosphate reductase (CTP) (EC 1.17.4.2), encoded by A135_RS22355. KEGG R02022; MetaNetX MNXR104076.
- AMP + dCTP <-> ADP + dCDP in the cytosol. adenylate kinase (dCTP), encoded by 1181725.3.1110_17.peg.
- ATP + dCMP <-> ADP + dCDP in the cytosol. Cytidylate Kinase (dCMP) (EC 2.7.4.13, 2.7.4.14, 2.7.4.25), encoded by WP_000125016.1 or A135_RS16915. Rhea 25097; KEGG R01665; MetaNetX MNXR97053.
- ATP + dCDP <-> ADP + dCTP in the cytosol. Nucleoside-Diphosphate Kinase (ATP:dCDP) (EC 2.7.4.6), encoded by A135_RS07820 or WP_000963841.1. Rhea 27681; KEGG R02326; MetaNetX MNXR101939.
- dCTP + H2O + H+ -> dUTP + Ammonium in the cytosol. dCTP deaminase (EC 3.5.4.13), encoded by WP_001234767.1 or A135_RS10165. Rhea 22683; KEGG R02325; MetaNetX MNXR97201.
- AMP + dUTP <-> ADP + dUDP in the cytosol. adenylate kinase (dUTP), encoded by 1181725.3.1110_17.peg.
- ATP + dUDP <-> ADP + dUTP in the cytosol. Nucleoside-Diphosphate Kinase (ATP:dUDP) (EC 2.7.4.6), encoded by A135_RS07820 or WP_000963841.1. Rhea 28585; KEGG R02331; MetaNetX MNXR101938.
- ATP + dUMP <-> ADP + dUDP in the cytosol. ATP:dUMP Phosphotransferase (EC 3.2.1.18), encoded by A135_RS01745 or A135_RS23125 or WP_001295237.1. MetaNetX MNXR70065.
- Cytidine + UTP -> CMP + H+ + UDP in the cytosol. UTPcytidine 5-phosphotransferase (EC 2.7.1.48), encoded by A135_RS10160 or WP_001295424.1 or (WP_000808363.1 or A135_RS06535). MetaNetX MNXR73672.
- ATP + UDP <-> ADP + UTP in the cytosol. Nucleoside-Diphosphate Kinase (ATP:UDP) (EC 2.7.4.6), encoded by 1181725.3.3521_16.peg. Rhea 25101; KEGG R00156; MetaNetX MNXR101935.
- Reduced thioredoxin + UTP -> dUTP + H2O + Oxidized thioredoxin in the cytosol. ribonucleoside-triphosphate reductase (UTP) (EC 1.17.4.2), encoded by A135_RS22355. KEGG R02023; MetaNetX MNXR104079.
- AMP + UTP <-> ADP + UDP in the cytosol. Uridine triphosphate:AMP phosphotransferase (EC 2.7.4.10), encoded by 1181725.3.1110_17.peg. MetaNetX MNXR73615.
- CDP + Reduced thioredoxin -> dCDP + H2O + Oxidized thioredoxin in the cytosol. Ribonucleoside-Diphosphate Reductase (CDP) (EC 1.17.4.1), encoded by A135_RS09355 or (A135_RS07165 and A135_RS07160 and A135_RS07170) or A135_RS09360. KEGG R02024; MetaNetX MNXR104064.
- ATP + dGMP <-> ADP + dGDP in the cytosol. Deoxyguanylate Kinase (dGMP:ATP) (EC 2.7.4.12, 2.7.4.13, 2.7.4.8), encoded by (A135_RS23125 or WP_001295237.1 or A135_RS01745) or (A135_RS01745 or A135_RS23125 or WP_001295237.1). Rhea 12700; KEGG R02090; MetaNetX MNXR97320.
- AMP + dGTP <-> ADP + dGDP in the cytosol. adenylate kinase (dGTP), encoded by 1181725.3.1110_17.peg.
- ATP + dGDP <-> ADP + dGTP in the cytosol. Nucleoside-Diphosphate Kinase (ATP:dGDP) (EC 2.7.4.6), encoded by A135_RS07820 or WP_000963841.1. Rhea 27693; KEGG R01857; MetaNetX MNXR96118.
- dGTP + H2O -> Deoxyguanosine + triphosphate(5-) in the cytosol. Nucleoside triphosphate tripolyhydrolase (EC 3.1.5.1), encoded by WP_000057107.1. MetaNetX MNXR69563.
- AMP + triphosphate(5-) <-> ADP + Diphosphate in the cytosol. adenylate kinase (Inorganic triphosphate) (EC 2.7.4.3), encoded by WP_001220233.1 or A135_RS18930. MetaNetX MNXR480.
- ATP + Deoxyuridine -> ADP + dUMP + H+ in the cytosol. Deoxyuridine Kinase (ATP:Deoxyuridine) (EC 2.7.1.145, 2.7.1.21), encoded by (A135_RS13735 or WP_000068076.1) or WP_001173651.1. Rhea 28209; KEGG R02099; MetaNetX MNXR97817.
- dUMP + 5,10-Methylenetetrahydrofolate -> 7,8-Dihydrofolate + dTMP in the cytosol. Thymidylate Synthase (EC 2.1.1.45), encoded by 1181725.3.3846_20.peg. KEGG R02101; MetaNetX MNXR104889.
- ATP + dTMP -> ADP + dTDP in the cytosol. DTMP Kinase (EC 2.7.4.12, 2.7.4.13, 2.7.4.9), encoded by WP_001257002.1 or A135_RS16095. Rhea 13520; KEGG R02094; MetaNetX MNXR97804.
- AMP + dTTP <-> ADP + dTDP in the cytosol. adenylate kinase (dTTP), encoded by 1181725.3.1110_17.peg.
- ATP + dTDP <-> ADP + dTTP in the cytosol. Nucleoside-Diphosphate Kinase (ATP:dTDP) (EC 2.7.4.6), encoded by A135_RS07820 or WP_000963841.1. Rhea 27685; KEGG R02093; MetaNetX MNXR101937.
- Deoxyuridine + phosphate <-> 2-Deoxy-D-ribose 1-phosphate + uracil in the cytosol. Deoxyuridine Phosphorylase (EC 2.4.2.1, 2.4.2.2, 2.4.2.3, 2.4.2.4), encoded by A135_RS21455 or (WP_000224877.1 or WP_000283881.1). Rhea 22827; KEGG R02484; MetaNetX MNXR97818.
- Guanosine 3-diphosphate 5-triphosphate + H2O -> H+ + phosphate + Guanosine 3,5-bis(diphosphate) in the cytosol. guanosine-5-triphosphate,3-diphosphate diphosphatase (EC 3.6.1.40), encoded by A135_RS01065 or WP_001545697.1. MetaNetX MNXR69191.
- H2O + Guanosine 3,5-bis(diphosphate) -> GDP + Diphosphate in the cytosol. guanosine-3,5-bis(diphosphate) 3-diphosphatase (EC 3.1.7.2), encoded by A135_RS06630 or A135_RS01735. MetaNetX MNXR69771.
- H2O + Inosine -> Hypoxanthine + D-ribose in the cytosol. Inosine hydrolase (EC 3.2.2.8), encoded by A135_RS09720 or A135_RS21220. MetaNetX MNXR69281.
- ATP + GDP <-> ADP + GTP in the cytosol. Nucleoside-Diphosphate Kinase (ATP:GDP) (EC 2.7.4.6), encoded by A135_RS07820 or WP_000963841.1. Rhea 27689; KEGG R00330; MetaNetX MNXR96119.
- ATP + dIDP <-> ADP + dITP(4-) in the cytosol. Nucleoside-Diphosphate Kinase (ATP:DIDP) (EC 2.7.4.6), encoded by WP_000963841.1. Rhea 30942; KEGG R03530; MetaNetX MNXR101934.
- ATP + Nucleoside phosphate <-> ADP + Nucleoside diphosphate in the cytosol. ATP:nucleoside-phosphate phosphotransferase, encoded by A135_RS01745 or A135_RS23125 or WP_001295237.1.
- dAMP(2-) + H2O -> 2-deoxyadenosine + phosphate in the cytosol. 5-Nucleotidase (dAMP) (EC 3.1.3.5, 3.1.3.89), encoded by A135_RS00145 or A135_RS18900. Rhea 29374; KEGG R02088; MetaNetX MNXR102036.
- 2-deoxyadenosine + H2O + H+ -> Deoxyinosine + Ammonium in the cytosol. Deoxyadenosine Deaminase (EC 3.5.4.4), encoded by WP_000567530.1 or A135_RS12485. Rhea 28193; KEGG R02556; MetaNetX MNXR97076.
- AMP + H2O -> Adenosine + phosphate in the cytosol. 5-Nucleotidase (AMP) (EC 3.1.3.5), encoded by A135_RS00145 or A135_RS18900. Rhea 29378; KEGG R00183; MetaNetX MNXR102037.
- Adenosine + ATP -> ADP + AMP + H+ in the cytosol. Adenosine Kinase (EC 2.7.1.20, 2.7.1.74), encoded by WP_001269520.1 or A135_RS20835. Rhea 20827; KEGG R00185; MetaNetX MNXR95456.
- dGMP + H2O -> Deoxyguanosine + phosphate in the cytosol. 5-Nucleotidase (dGMP) (EC 3.1.3.5, 3.1.3.89), encoded by A135_RS00145 or A135_RS18900. Rhea 29382; KEGG R01968; MetaNetX MNXR102038.
- 3,5-cyclic GMP(1-) + H2O -> GMP + H+ in the cytosol. 3, 5-Cyclic-Nucleotide Phosphodiesterase (EC 3.1.4.17, 3.1.4.35), encoded by A135_RS0124750 or A135_RS04780. Rhea 16960; KEGG R01234; MetaNetX MNXR100078.
- ATP + GMP <-> ADP + GDP in the cytosol. Guanylate Kinase (GMP:ATP) (EC 2.7.4.8), encoded by (A135_RS01745 or WP_001295237.1 or A135_RS23125) or (WP_001295237.1 or A135_RS23125 or A135_RS01745). Rhea 20783; KEGG R00332; MetaNetX MNXR100144.
- dATP + GMP <-> dADP + GDP in the cytosol. guanylate kinase (GMPdATP) (EC 2.7.4.8), encoded by A135_RS23125 or WP_001295237.1 or A135_RS01745. MetaNetX MNXR69139.
- AMP + dATP <-> ADP + dADP in the cytosol. adenylate kinase (dATP), encoded by 1181725.3.1110_17.peg.
- ATP + dADP <-> ADP + dATP in the cytosol. Nucleoside-Diphosphate Kinase (ATP:dADP) (EC 2.7.4.6), encoded by A135_RS07820 or WP_000963841.1. Rhea 27677; KEGG R01137; MetaNetX MNXR101940.
- ATP + dAMP(2-) <-> ADP + dADP in the cytosol. ATP:AMP Phosphotransferase Ec:2.7.4.11, encoded by WP_001220233.1 or A135_RS18930. MetaNetX MNXR68634.
- GMP + 2 H+ + NADPH -> IMP + NADP+ + Ammonium in the cytosol. GMP Reductase (EC 1.7.1.7), encoded by 1181725.3.713.peg. Rhea 17188; KEGG R01134; MetaNetX MNXR100382.
- L-aspartate + GTP + IMP -> N6-(1,2-Dicarboxyethyl)-AMP + GDP + 2 H+ + phosphate in the cytosol. Adenylosuccinate Synthase (EC 6.3.4.4), encoded by 1181725.3.299.peg. Rhea 15756; KEGG R01135; MetaNetX MNXR95495.
- H2O + IMP + NAD+ -> H+ + NADH + Xanthosine 5-phosphate in the cytosol. IMP Dehydrogenase (EC 1.1.1.205), encoded by 1181725.3.3507_19.peg. Rhea 11711; KEGG R01130; MetaNetX MNXR100830.
- ATP + L-glutamine + H2O + Xanthosine 5-phosphate -> AMP + L-glutamate + GMP + 2 H+ + Diphosphate in the cytosol. GMP Synthase (EC 6.3.5.2), encoded by 1181725.3.3508_17.peg. Rhea 11683; KEGG R01231; MetaNetX MNXR100384.
- GMP + H2O -> Guanosine + phosphate in the cytosol. 5-Nucleotidase (GMP) (EC 3.1.3.5), encoded by A135_RS00145 or A135_RS18900. Rhea 27717; KEGG R01227; MetaNetX MNXR100381.
- Guanosine + H2O -> Guanine + D-ribose in the cytosol. Guanosine ribohydrolase (EC 3.2.2.1), encoded by A135_RS21220 or A135_RS09720. MetaNetX MNXR69180.
- ATP + Guanosine -> ADP + GMP + H+ in the cytosol. guanosine kinase (EC 2.7.1.73), encoded by A135_RS18915. MetaNetX MNXR2817.
- Guanosine + H2O + H+ <-> Ammonium + xanthosine in the cytosol. Guanosine Aminohydrolase (EC 3.5.4.15), encoded by A135_RS10355. KEGG R02145; MetaNetX MNXR105466.
- H2O + xanthosine -> D-ribose + Xanthine in the cytosol. Xanthosine hydrolase (EC 3.2.2.8), encoded by A135_RS09720 or A135_RS21220. MetaNetX MNXR70077.
- H2O + Xanthosine 5-phosphate -> phosphate + xanthosine in the cytosol. 5-Nucleotidase (XMP) (EC 3.1.3.5), encoded by A135_RS18900 or A135_RS00145. Rhea 28533; KEGG R02719; MetaNetX MNXR102029.
- ADP + Reduced thioredoxin -> dADP + H2O + Oxidized thioredoxin in the cytosol. Ribonucleoside-Diphosphate Reductase (ADP) (EC 1.17.4.1), encoded by A135_RS09355 or (A135_RS07165 and A135_RS07170 and A135_RS07160) or A135_RS09360. KEGG R02017; MetaNetX MNXR104060.
- GDP + Reduced thioredoxin -> dGDP + H2O + Oxidized thioredoxin in the cytosol. Ribonucleoside-Diphosphate Reductase (GDP) (EC 1.17.4.1), encoded by A135_RS09355 or (A135_RS07165 and A135_RS07170 and A135_RS07160) or A135_RS09360. KEGG R02019; MetaNetX MNXR104062.
- Reduced thioredoxin + UDP -> dUDP + H2O + Oxidized thioredoxin in the cytosol. Ribonucleoside-Diphosphate Reductase (UDP) (EC 1.17.4.1), encoded by A135_RS09355 or (A135_RS07165 and A135_RS07160 and A135_RS07170) or A135_RS09360. KEGG R02018; MetaNetX MNXR104066.
- ATP + Reduced thioredoxin -> dATP + H2O + Oxidized thioredoxin in the cytosol. ribonucleoside-triphosphate reductase (ATP) (EC 1.17.4.2), encoded by A135_RS22355. KEGG R02014; MetaNetX MNXR104070.
- GTP + Reduced thioredoxin -> dGTP + H2O + Oxidized thioredoxin in the cytosol. ribonucleoside-triphosphate reductase (GTP) (EC 1.17.4.2), encoded by A135_RS22355. KEGG R02020; MetaNetX MNXR104073.
- ATP + H+ + sulfate -> 5-adenylyl sulfate(2-) + Diphosphate in the cytosol. Sulfate Adenylyltransferase (EC 2.7.7.4), encoded by 1181725.3.3736_9.peg or 1181725.3.3737_10.peg. KEGG R00529; MetaNetX MNXR104240.
- 5-adenylyl sulfate(2-) + ATP -> ADP + H+ + Phosphoadenosine phosphosulfate in the cytosol. Adenylyl-Sulfate Kinase (EC 2.7.1.25), encoded by 1181725.3.3735.peg. Rhea 24155; KEGG R00509; MetaNetX MNXR95159.
- ATP + Thymidine -> ADP + dTMP + H+ in the cytosol. Thymidine Kinase (ATP:Thymidine) (EC 2.7.1.145, 2.7.1.21), encoded by (A135_RS13735 or WP_000068076.1) or WP_001173651.1. KEGG R01567; MetaNetX MNXR104885.
- ATP + UMP <-> ADP + UDP in the cytosol. UMP Kinase (EC 2.7.4.14, 2.7.4.22, 2.7.4.4), encoded by (A135_RS18930 or WP_001220233.1) or (A135_RS23125 or WP_001295237.1 or A135_RS01745). KEGG R00158; MetaNetX MNXR105118.
- Cytidine + ITP(3-) -> CMP + H+ + IDP(3-) in the cytosol. ITPcytidine 5-phosphotransferase (EC 2.7.4.14), encoded by (WP_000125016.1 or A135_RS16915) or (WP_000808363.1 or A135_RS06535). MetaNetX MNXR73711.
- ATP + IDP(3-) <-> ADP + ITP(3-) in the cytosol. Nucleoside-Diphosphate Kinase (ATP:IDP) (EC 2.7.4.6), encoded by A135_RS07820 or WP_000963841.1. Rhea 30350; KEGG R00722; MetaNetX MNXR101941.

Genes: A135_RS22455, A135_RS01600, WP_001065681.1, 1181725.3.1110_17.peg, WP_001220233.1, A135_RS18930, A135_RS00925, A135_RS04665, WP_000281682.1, WP_001269520.1, A135_RS20835, A135_RS04770, WP_000917117.1, 1181725.3.3735.peg, 1181725.3.299.peg, A135_RS10730, WP_001060231.1, A135_RS21105, A135_RS22450, A135_RS0124750, A135_RS04780, A135_RS06640, A135_RS04125, WP_000207680.1, A135_RS10160, WP_001295424.1, A135_RS06535, WP_000808363.1, WP_000125016.1, A135_RS16915, WP_000567530.1, A135_RS12485, WP_001234767.1, A135_RS10165, A135_RS23125, WP_001295237.1, A135_RS01745, WP_001257002.1, A135_RS16095, A135_RS13735, WP_000068076.1, WP_001173651.1, A135_RS21455, WP_000224877.1, WP_000283881.1, 1181725.3.713.peg, 1181725.3.3508_17.peg, A135_RS21220, A135_RS09720, A135_RS18915, A135_RS01065, WP_001545697.1, A135_RS06150, A135_RS06145, A135_RS06140, 1181725.3.3507_19.peg, A135_RS07820, WP_000963841.1, 1181725.3.3521_16.peg, A135_RS18900, A135_RS00145, WP_000057107.1, A135_RS06630, A135_RS01735, A135_RS08300, A135_RS09355, A135_RS07165, A135_RS07170, A135_RS07160, A135_RS09360, A135_RS22355, 1181725.3.3736_9.peg, 1181725.3.3737_10.peg, 1181725.3.3846_20.peg, A135_RS10355